Cardiolipin Biosynthesis CL(a-13:0/a-17:0/a-25:0/i-17:0)[rac] (SMP0418786)

Organism: Mus musculus
Category: Metabolite Pathway / Metabolic

Description
Cardiolipin (CL) is an important component of the inner mitochondrial membrane where it constitutes about 20% of the total lipid composition. It is essential for the optimal function of numerous enzymes that are involved in mitochondrial energy metabolism (Wikipedia). Cardiolipin biosynthesis occurs mainly in the mitochondria, but there also exists an alternative synthesis route for CDP-diacylglycerol that takes place in the endoplasmic reticulum. This second route may supplement this pathway. All membrane-localized enzymes are coloured dark green in the image. First, dihydroxyacetone phosphate (or glycerone phosphate) from glycolysis is used by the cytosolic enzyme glycerol-3-phosphate dehydrogenase [NAD(+)] to synthesize sn-glycerol 3-phosphate. Second, the mitochondrial outer membrane enzyme glycerol-3-phosphate acyltransferase esterifies an acyl-group to the sn-1 position of sn-glycerol 3-phosphate to form 1-acyl-sn-glycerol 3-phosphate (lysophosphatidic acid or LPA). Third, the enzyme 1-acyl-sn-glycerol-3-phosphate acyltransferase converts LPA into phosphatidic acid (PA or 1,2-diacyl-sn-glycerol 3-phosphate) by esterifying an acyl-group to the sn-2 position of the glycerol backbone. PA is then transferred to the inner mitochondrial membrane to continue cardiolipin synthesis. Fourth, magnesium-dependent phosphatidate cytidylyltransferase catalyzes the conversion of PA into CDP-diacylglycerol. Fifth, CDP-diacylglycerol--glycerol-3-phosphate 3-phosphatidyltransferase synthesizes phosphatidylglycerophosphate (PGP). Sixth, phosphatidylglycerophosphatase and protein-tyrosine phosphatase dephosphorylates PGP to form phosphatidylglycerol (PG). Last, cardiolipin synthase catalyzes the synthesis of cardiolipin by transferring a phosphatidyl group from a second CDP-diacylglycerol to PG. It requires a divalent metal cation cofactor.

Proteins
Glycerol-3-phosphate dehydrogenase [NAD(+)], cytoplasmic (Gpd1, P13707); Glycerol-3-phosphate dehydrogenase [NAD(+)], cytoplasmic (Gpd1, Q5DTS5); 1-Acyl-sn-glycerol-3-phosphate acyltransferase epsilon (Agpat5, Q9D1E8); 1-acyl-sn-glycerol-3-phosphate acyltransferase epsilon (Agpat5, Q8CGN6); Phosphatidate cytidylyltransferase 2 (Cds2, Q99L43); Phosphatidate cytidylyltransferase 2 (Cds2, Q6NSU1); CDP-diacylglycerol--glycerol-3-phosphate 3-phosphatidyltransferase, mitochondrial (Pgs1, Q8BHF7); CDP-diacylglycerol--glycerol-3-phosphate 3-phosphatidyltransferase, mitochondrial (Pgs1, Q8R4R7); Phosphatidylglycerophosphatase and protein-tyrosine phosphatase 1 (Ptpmt1, Q66GT5); Phosphatidylglycerophosphatase and protein-tyrosine phosphatase 1 (Ptpmt1, Q9D622); Glycerol-3-phosphate acyltransferase; Cardiolipin synthase

Genes in the diagram
Gpam, Crls1

Metabolites
Anteisoheptadecanoyl-CoA; Anteisotridecanoyl-CoA; CDP-DG(a-13:0/a-17:0); CDP-DG(a-25:0/i-17:0); Coenzyme A; Cytidine monophosphate; Cytidine triphosphate; Dihydroxyacetone phosphate; Glycerol 3-phosphate; Hydrogen Ion; LysoPA(a-13:0/0:0); NAD; NADH; PA(a-13:0/a-17:0); PG(16:0/16:0); PGP(a-13:0/a-17:0); Phosphate; Pyrophosphate; Water

Reactions among these elements
1. Dihydroxyacetone phosphate + NADH => Glycerol 3-phosphate + NAD; catalysed by Glycerol-3-phosphate dehydrogenase [NAD(+)], cytoplasmic (Gpd1)
2. Anteisotridecanoyl-CoA + Glycerol 3-phosphate => Coenzyme A + LysoPA(a-13:0/0:0); catalysed by Glycerol-3-phosphate acyltransferase
3. LysoPA(a-13:0/0:0) + Anteisoheptadecanoyl-CoA => PA(a-13:0/a-17:0) + Coenzyme A; catalysed by 1-Acyl-sn-glycerol-3-phosphate acyltransferase epsilon
4. Cytidine triphosphate + PA(a-13:0/a-17:0) => Pyrophosphate + CDP-DG(a-13:0/a-17:0); catalysed by Phosphatidate cytidylyltransferase 2
5. CDP-DG(a-13:0/a-17:0) + Glycerol 3-phosphate => PGP(a-13:0/a-17:0) + Cytidine monophosphate; catalysed by CDP-diacylglycerol--glycerol-3-phosphate 3-phosphatidyltransferase, mitochondrial

References
PMID 3027100, PMID 3755721, PMID 3015943, PMID 1721057, PMID 16682971, PMID 16141072